Transport in Shigella flexneri 2002017 (part 1 of 2)
Subsystem of Shigella flexneri 2002017_GCF_000022245.1.seed (wupeng1998/PEAR), a genome-scale metabolic model of Shigella flexneri 2002017. It holds 184 reactions and 267 genes.
The model file names no subsystems; reactions are grouped by the subsystem or pathway that their identifiers have in BiGG, VMH, KEGG or MetaCyc, so a group may be only a fragment of its pathway.

1. ADNt2r
   H+ [extracellular] + Adenosine [extracellular] <-> H+ [cytosol] + Adenosine [cytosol]
   Genes: WP_001049791.1

2. Transport of dicarboxylates, extracellular, EC 2.A.56.-.-
   H+ [extracellular] + Fumarate [extracellular] <-> H+ [cytosol] + Fumarate [cytosol]
   Genes: WP_000858217.1 or WP_000961959.1 or WP_000899522.1 or WP_000955056.1

3. nitrite transport in via proton symport, reversible
   H+ [extracellular] + Nitrite [extracellular] <-> H+ [cytosol] + Nitrite [cytosol]
   Genes: WP_001207892.1 or WP_000019858.1

4. Nitrate reductase (Menaquinol-8) (periplasm)
   2 H+ [cytosol] + Nitrate [cytosol] + Menaquinol 8 [cytosol] <-> H2O [cytosol] + 2 H+ [extracellular] + Nitrite [cytosol] + Menaquinone 8 [cytosol]
   Genes: WP_000049213.1 or (WP_000571704.1 and WP_000702650.1 and WP_001160114.1 and WP_000032947.1)

5. Nitrate reductase cytochrome-c type (2 protons translocated)
   3 H+ [extracellular] + Nitrate [cytosol] + Cytochrome-C-red [cytosol] <-> H2O [cytosol] + Nitrite [cytosol] + Cytochrome-C-ox [cytosol]
   Genes: WP_000049213.1 or WP_000571704.1 or WP_000013513.1 or WP_000778072.1 or WP_000084766.1 or WP_000702650.1 or WP_000032947.1 or WP_000091291.1 or WP_000835174.1 or WP_001160114.1 or WP_000528367.1

6. hydrogenase (ubiquinone-8: 2 protons) (periplasm), EC 1.18.99.1
   2 H+ [cytosol] + H2 [cytosol] + Ubiquinone-8 [cytosol] -> 2 H+ [extracellular] + Ubiquinol-8 [cytosol]
   Genes: WP_001079186.1 and (WP_005049381.1 or WP_000263563.1) and WP_000115208.1 and WP_005085549.1

7. D-galactose transport via ABC system
   H2O [cytosol] + ATP [cytosol] + Galactose [extracellular] -> ADP [cytosol] + Phosphate [cytosol] + H+ [cytosol] + Galactose [cytosol]
   Genes: WP_001275115.1 or WP_001036964.1 or WP_000255039.1

8. D-galactose transport in via proton symport
   H+ [extracellular] + Galactose [extracellular] <-> H+ [cytosol] + Galactose [cytosol]
   Genes: WP_001112298.1

9. Transport of succinate, extracellular, EC 2.A.56.-.-
   Succinate [extracellular] + H+ [extracellular] <-> Succinate [cytosol] + H+ [cytosol]
   Genes: WP_000528538.1 or WP_000858217.1 or WP_000961959.1 or WP_000899522.1 or WP_000955056.1

10. Succintate transport via proton symport (3 H)
   Succinate [extracellular] + 3 H+ [extracellular] <-> Succinate [cytosol] + 3 H+ [cytosol]
   Genes: WP_000899522.1 or WP_000961959.1

11. L-methionine R-oxide transport via ABC system
   H2O [cytosol] + ATP [cytosol] + L-methionine R-oxide [extracellular] -> ADP [cytosol] + Phosphate [cytosol] + H+ [cytosol] + L-methionine R-oxide [cytosol]
   Genes: WP_001294596.1 and WP_000874224.1

12. Lead (Pb+2) ABC transporter
   H2O [cytosol] + ATP [cytosol] + Pb [cytosol] -> ADP [cytosol] + Phosphate [cytosol] + H+ [cytosol] + Pb [extracellular]
   Genes: WP_000083887.1 or WP_000106529.1

13. D-xylose transport via ABC system
   H2O [cytosol] + ATP [cytosol] + Xylose [extracellular] -> ADP [cytosol] + Phosphate [cytosol] + H+ [cytosol] + Xylose [cytosol]
   Genes: WP_005052270.1 or WP_000045978.1

14. D-xylose transport in via proton symport
   H+ [extracellular] + Xylose [extracellular] <-> H+ [cytosol] + Xylose [cytosol]
   Genes: WP_001097282.1

15. glycine transport in/out via proton symport, EC 2.A.3.1.-
   Glycine [extracellular] + H+ [extracellular] <-> Glycine [cytosol] + H+ [cytosol]
   Genes: WP_000228371.1

16. deoxyuridine transport in via proton symport (periplasm)
   H+ [extracellular] + Deoxyuridine [extracellular] <-> H+ [cytosol] + Deoxyuridine [cytosol]
   Genes: WP_001049791.1

17. phosphate ABC transporter permease protein
   PPi [cytosol] + H+ [cytosol] -> PPi [extracellular] + H+ [extracellular]
   Genes: WP_000902779.1 or WP_000933263.1

18. Transport of putrescine, extracellular
   H+ [extracellular] + Putrescine [extracellular] -> H+ [cytosol] + Putrescine [cytosol]
   Genes: WP_000019203.1 or WP_000075816.1 or WP_000996858.1

19. putrescine/ornithine antiporter (periplasm)
   Ornithine [cytosol] + Putrescine [extracellular] <-> Ornithine [extracellular] + Putrescine [cytosol]
   Genes: WP_000075816.1

20. ornithine transport via ABC system, EC 3.6.3.21
   H2O [cytosol] + ATP [cytosol] + Ornithine [extracellular] -> ADP [cytosol] + Phosphate [cytosol] + Ornithine [cytosol] + H+ [cytosol]
   Genes: WP_000737628.1 or WP_001293612.1 or WP_000569958.1 or WP_000965510.1 or WP_000748245.1

21. arginine/ornithine antiporter (periplasm)
   L-Arginine [extracellular] + Ornithine [cytosol] <-> L-Arginine [cytosol] + Ornithine [extracellular]
   Genes: WP_000412379.1

22. salicin transport via PEP:Pyr PTS
   Phosphoenolpyruvate [cytosol] + Salicin [extracellular] <-> Pyruvate [cytosol] + Salicin-6P [cytosol]
   Genes: WP_000623136.1 or WP_000955858.1

23. pyruvate reversible transport via proton symport
   Pyruvate [extracellular] + H+ [extracellular] <-> Pyruvate [cytosol] + H+ [cytosol]
   Genes: WP_001298933.1

24. D-glucosamine transport via PEP:Pyr PTS
   Phosphoenolpyruvate [cytosol] + GLUM [extracellular] <-> Pyruvate [cytosol] + D-Glucosamine phosphate [cytosol]
   Genes: WP_000623136.1 or WP_000955858.1

25. D-fructose transport via PEP:Pyr PTS
   Phosphoenolpyruvate [cytosol] + D-Fructose [extracellular] <-> Pyruvate [cytosol] + D-fructose-1-phosphate [cytosol]
   Genes: WP_005086168.1 or WP_000854472.1 or WP_000487263.1 or WP_000729598.1 or WP_005086168.1 or WP_000854472.1 or WP_000623136.1 or WP_000955858.1 or WP_000487263.1

26. mannitol transport via PEP:Pyr PTS
   Phosphoenolpyruvate [cytosol] + D-Mannitol [extracellular] <-> Pyruvate [cytosol] + D-mannitol-1-phosphate [cytosol]
   Genes: WP_000623136.1 or WP_000955858.1 or WP_000093279.1 or WP_000093279.1 or WP_000093279.1

27. maltose transport via PEP:Pyr PTS
   Phosphoenolpyruvate [cytosol] + Maltose [extracellular] <-> Pyruvate [cytosol] + maltose-6-phosphate [cytosol]
   Genes: WP_000952127.1 or WP_000125616.1 or WP_000952127.1 or WP_000125616.1 or WP_000973658.1 or WP_000623136.1 or WP_000955858.1

28. sucrose transport via PEP:Pyr PTS
   Phosphoenolpyruvate [cytosol] + Sucrose [extracellular] <-> Pyruvate [cytosol] + 6-Phosphosucrose [cytosol]
   Genes: WP_000623136.1 or WP_000955858.1

29. Galactitol transport via PEP:Pyr PTS
   Phosphoenolpyruvate [cytosol] + Dulcose [extracellular] <-> Pyruvate [cytosol] + Galactitol 1-phosphate [cytosol]
   Genes: WP_000823288.1 or WP_000623136.1 or WP_000955858.1 or WP_000182919.1 or WP_000490711.1

30. N-Acetyl-D-glucosamine transport via PEP:Pyr PTS
   Phosphoenolpyruvate [cytosol] + N-Acetyl-D-glucosamine [extracellular] <-> Pyruvate [cytosol] + N-Acetyl-D-glucosamine 6-phosphate [cytosol]
   Genes: WP_000623136.1 or WP_000955858.1

31. arbutin transport via PEP:Pyr PTS
   Phosphoenolpyruvate [cytosol] + Ursin [extracellular] <-> Pyruvate [cytosol] + Arbutin-6P [cytosol]
   Genes: WP_000623136.1 or WP_000955858.1

32. D-sorbitol transport via PEP:Pyr PTS (periplasm)
   Phosphoenolpyruvate [cytosol] + Sorbitol [extracellular] <-> Pyruvate [cytosol] + Sorbitol 6-phosphate [cytosol]
   Genes: WP_000623136.1 or WP_000955858.1 or WP_000216201.1

33. D-mannose transport via PEP:Pyr PTS
   Phosphoenolpyruvate [cytosol] + D-Mannose [extracellular] <-> Pyruvate [cytosol] + D-mannose-6-phosphate [cytosol]
   Genes: WP_000623136.1 or WP_000955858.1 or WP_000406926.1 or WP_000150543.1 or WP_001331209.1 or WP_000150543.1

34. D-glucose transport via PEP:Pyr PTS
   D-Glucose [extracellular] + Phosphoenolpyruvate [cytosol] <-> Pyruvate [cytosol] + D-glucose-6-phosphate [cytosol]
   Genes: WP_000475711.1 or WP_000487600.1 or WP_000475711.1 or WP_000952127.1 or WP_000125616.1 or WP_000952127.1 or WP_000125616.1 or WP_000623136.1 or WP_000955858.1 or WP_000522247.1

35. trehalose transport via PEP:Pyr PTS
   Phosphoenolpyruvate [cytosol] + TRHL [extracellular] <-> Pyruvate [cytosol] + Trehalose 6-phosphate [cytosol]
   Genes: WP_000623136.1 or WP_000955858.1

36. transport of chitobiose
   Phosphoenolpyruvate [cytosol] + Chitobiose [extracellular] <-> Pyruvate [cytosol] + 2-acetamido-2-deoxy-6-O-phosphonato-beta-D-glucopyranosyl-(1->4)-2-acetamido-2-deoxy-D-glucopyranose [cytosol]
   Genes: WP_000412158.1 or WP_000968919.1

37. N-acetylmuramate transport via PEP:Pyr PTS (periplasm)
   Phosphoenolpyruvate [cytosol] + N-Acetylmuramate [extracellular] <-> Pyruvate [cytosol] + MurNAc 6-phosphate [cytosol]
   Genes: WP_001040468.1 or WP_001040468.1

38. 2-O-alpha-mannosyl-D-glycerate transport via PEP:Pyr PTS (periplasm)
   Phosphoenolpyruvate [cytosol] + alpha-Mannosylglycerate [extracellular] <-> Pyruvate [cytosol] + 2(alpha-D-Mannosyl-6-phosphate)-D-glycerate [cytosol]
   Genes: WP_001054875.1 or WP_001054875.1 or WP_001054875.1

39. Glucose-6-phosphate transport via phosphate antiport
   2 Phosphate [cytosol] + D-glucose-6-phosphate [extracellular] <-> 2 Phosphate [extracellular] + D-glucose-6-phosphate [cytosol]
   Genes: WP_000879194.1

40. Mannose-6-phosphate transport via phosphate antiport (periplasm)
   2 Phosphate [cytosol] + D-mannose-6-phosphate [extracellular] <-> 2 Phosphate [extracellular] + D-mannose-6-phosphate [cytosol]
   Genes: WP_000879194.1

41. THRt2
   H+ [extracellular] + L-Threonine [extracellular] <-> H+ [cytosol] + L-Threonine [cytosol]
   Genes: WP_000107721.1

42. Cadmium-translocating P-type ATPase, EC 3.6.3.3, 3.6.3.46, 3.A.3.-.-
   H2O [cytosol] + ATP [cytosol] + Cd2+ [cytosol] -> ADP [cytosol] + Phosphate [cytosol] + H+ [cytosol] + Cd2+ [extracellular]
   Genes: WP_000083887.1 or WP_000106529.1

43. Cob(1)alamin transport via ABC system (periplasm), EC 3.6.3.33
   H2O [cytosol] + ATP [cytosol] + Cbl [extracellular] -> ADP [cytosol] + Phosphate [cytosol] + H+ [cytosol] + Cbl [cytosol]
   Genes: WP_000591336.1 or WP_005053399.1 or WP_000956532.1 or WP_000029466.1

44. INSt2r
   H+ [extracellular] + Inosine [extracellular] <-> H+ [cytosol] + Inosine [cytosol]
   Genes: WP_001049791.1

45. ATP phosphohydrolase (glycerol-3-phosphate-importing), EC 3.6.3.20, 7.6.2.j
   H2O [cytosol] + ATP [cytosol] + Glycerol-3-phosphate [extracellular] -> ADP [cytosol] + Phosphate [cytosol] + H+ [cytosol] + Glycerol-3-phosphate [cytosol]
   Genes: WP_000803215.1 or WP_000572164.1 or WP_000099287.1

46. glycerol-3-phosphate transport in via proton symport
   H+ [extracellular] + Glycerol-3-phosphate [extracellular] <-> H+ [cytosol] + Glycerol-3-phosphate [cytosol]
   Genes: WP_000948723.1 or WP_000051931.1

47. H2Ot5
   H2O [cytosol] -> H2O [extracellular]
   Genes: WP_001298299.1

48. Na+/glutamate symport
   L-Glutamate [extracellular] + Na+ [extracellular] <-> L-Glutamate [cytosol] + Na+ [cytosol]
   Genes: WP_000468833.1

49. 4-aminobutyrate/glutamate antiport (periplasm)
   L-Glutamate [extracellular] + GABA [cytosol] <-> L-Glutamate [cytosol] + GABA [extracellular]
   Genes: WP_000063570.1 or WP_000246019.1

50. GLUt2
   L-Glutamate [extracellular] + H+ [extracellular] <-> L-Glutamate [cytosol] + H+ [cytosol]
   Genes: WP_000789587.1 or WP_000789587.1

51. Proline-specific permease
   H+ [extracellular] + GABA [extracellular] <-> H+ [cytosol] + GABA [cytosol]
   Genes: WP_005051343.1

52. Glucose dehydrogenase (ubiquinone-8 as acceptor) (periplasm)
   H2O [cytosol] + D-Glucose [cytosol] + Ubiquinone-8 [extracellular] -> H+ [cytosol] + GLCN [cytosol] + Ubiquinol-8 [extracellular]
   Genes: WP_005053495.1

53. D-gluconate transport via proton symport, reversible
   H+ [extracellular] + GLCN [extracellular] <-> H+ [cytosol] + GLCN [cytosol]
   Genes: WP_001131762.1

54. Transport of cytidine, extracellular
   H+ [extracellular] + Cytidine [extracellular] <-> H+ [cytosol] + Cytidine [cytosol]
   Genes: WP_001049791.1

55. calcium transport in/out via proton antiporter, EC 2.A.19.-.-
   Ca2+ [cytosol] + H+ [extracellular] <-> Ca2+ [extracellular] + H+ [cytosol]
   Genes: WP_000922884.1 or WP_000063614.1

56. NAD(P) transhydrogenase (periplasm), EC 1.6.1.1
   NADH [cytosol] + NADP [cytosol] + 2 H+ [extracellular] <-> NAD [cytosol] + NADPH [cytosol] + 2 H+ [cytosol]
   Genes: WP_000014036.1 or WP_005063005.1 or WP_005063005.1 or WP_001120816.1

57. Transport of thymidine, extracellular
   H+ [extracellular] + Thymidine [extracellular] <-> H+ [cytosol] + Thymidine [cytosol]
   Genes: WP_001049791.1

58. L-arabinose transport via proton symport
   H+ [extracellular] + L-Arabinose [extracellular] <-> H+ [cytosol] + L-Arabinose [cytosol]
   Genes: WP_000256435.1

59. oligopeptide-transporting ATPase, EC 3.6.3.23, 3.A.1.5.-
   H2O [cytosol] + ATP [cytosol] + Cys-Gly [extracellular] -> ADP [cytosol] + Phosphate [cytosol] + H+ [cytosol] + Cys-Gly [cytosol]
   Genes: WP_001222888.1 or WP_000938867.1 or WP_001196486.1 or WP_000084666.1 or WP_000107041.1

60. Ammonia transport via diffusion
   NH3 [extracellular] <-> NH3 [cytosol]
   Genes: WP_000685036.1

61. nickel transport via ABC system, EC 3.6.3.24, 7.2.2.i
   H2O [cytosol] + ATP [cytosol] + Ni2+ [extracellular] -> ADP [cytosol] + Phosphate [cytosol] + H+ [cytosol] + Ni2+ [cytosol]
   Genes: WP_001008973.1 or WP_000173660.1 or WP_000953344.1 or WP_001136253.1 or WP_000947076.1

62. hexanesulfonate transport via ABC system
   H2O [cytosol] + ATP [cytosol] + hexanesulfonate [extracellular] -> ADP [cytosol] + Phosphate [cytosol] + H+ [cytosol] + hexanesulfonate [cytosol]
   Genes: WP_001090476.1 or WP_001244319.1

63. potassium irreversible transport via proton symporter, EC 2.A.37.-.-
   H+ [extracellular] + K+ [extracellular] <-> H+ [cytosol] + K+ [cytosol]
   Genes: WP_000545677.1 or WP_000691382.1 or WP_000102309.1

64. NMN permease (periplasm)
   Nicotinamide ribonucleotide [extracellular] <-> Nicotinamide ribonucleotide [cytosol]
   Genes: WP_000345410.1

65. phosphate-transporting ATPase, EC 3.6.3.27, 3.A.1.7.-, 7.3.2.1
   H2O [cytosol] + ATP [cytosol] + Phosphate [extracellular] -> ADP [cytosol] + 2 Phosphate [cytosol] + H+ [cytosol]
   Genes: WP_000063125.1 or WP_000741620.1 or WP_001251991.1 or WP_000867146.1

66. cytochrome oxidase bo3 (ubiquinol-8: 2.5 protons)
   0.5 O2 [cytosol] + 2.5 H+ [cytosol] + Ubiquinol-8 [cytosol] -> H2O [cytosol] + 2.5 H+ [extracellular] + Ubiquinone-8 [cytosol]
   Genes: ((WP_000460794.1 or WP_000568274.1) and (WP_005049381.1 or WP_000263563.1)) or WP_000019869.1 or WP_000179819.1 or WP_000263349.1

67. Transport of deoxyadenosine, extracellular
   H+ [extracellular] + Deoxyadenosine [extracellular] <-> H+ [cytosol] + Deoxyadenosine [cytosol]
   Genes: WP_001049791.1

68. zinc transport via ABC system, EC 3.A.1.15.-, 7.2.2.s
   H2O [cytosol] + ATP [cytosol] + Zn2+ [extracellular] -> ADP [cytosol] + Phosphate [cytosol] + Zn2+ [cytosol] + H+ [cytosol]
   Genes: WP_000202992.1 or WP_000571470.1 or WP_001342995.1

69. FE3t4
   fe3 [extracellular] -> fe3 [cytosol]
   Genes: WP_000154398.1 and WP_001199452.1

70. Uridine permease
   H+ [extracellular] + Uridine [extracellular] <-> H+ [cytosol] + Uridine [cytosol]
   Genes: WP_001049791.1

71. Hexadecanoate transport via proton symport
   H+ [extracellular] + Palmitate [extracellular] <-> H+ [cytosol] + Palmitate [cytosol]
   Genes: WP_005047046.1

72. ATP phosphohydrolase (polar-amino-acid-importing), EC 3.6.3.21
   H2O [cytosol] + ATP [cytosol] + L-Histidine [extracellular] -> ADP [cytosol] + Phosphate [cytosol] + H+ [cytosol] + L-Histidine [cytosol]
   Genes: WP_000737628.1 or WP_001293612.1 or WP_000748245.1 or WP_000965510.1 or WP_000569958.1

73. Transport of deoxycytidine, extracellular
   H+ [extracellular] + Deoxycytidine [extracellular] <-> H+ [cytosol] + Deoxycytidine [cytosol]
   Genes: WP_001049791.1 or WP_005085424.1

74. melibiose transport in via symport
   H+ [extracellular] + Melibiose [extracellular] <-> H+ [cytosol] + Melibiose [cytosol]
   Genes: WP_000028118.1

75. ethanesulfonate transport via ABC system
   H2O [cytosol] + ATP [cytosol] + ethanesulfonate [extracellular] -> ADP [cytosol] + Phosphate [cytosol] + H+ [cytosol] + ethanesulfonate [cytosol]
   Genes: WP_001090476.1 or WP_001244319.1

76. ATP phosphohydrolase (taurine-importing), EC 3.6.3.36, 3.A.1.17.-
   H2O [cytosol] + ATP [cytosol] + Taurine [extracellular] -> ADP [cytosol] + Phosphate [cytosol] + H+ [cytosol] + Taurine [cytosol]
   Genes: WP_000939367.1 or WP_000114607.1

77. D-serine transport via proton symport, EC 2.A.3.1.-
   H+ [extracellular] + D-Serine [extracellular] <-> H+ [cytosol] + D-Serine [cytosol]
   Genes: WP_000228371.1

78. SERt2, EC 2.A.42.-.-
   L-Serine [extracellular] + H+ [extracellular] <-> L-Serine [cytosol] + H+ [cytosol]
   Genes: WP_000228371.1 or WP_000450476.1

79. Pantothenate sodium symporter (periplasm)
   PAN [extracellular] + Na+ [extracellular] <-> PAN [cytosol] + Na+ [cytosol]
   Genes: WP_001175725.1

80. acetate reversible transport via proton symport, EC 2.A.1.13.-
   Acetate [extracellular] + H+ [extracellular] <-> Acetate [cytosol] + H+ [cytosol]
   Genes: WP_000528538.1

81. ferrichrome transport via ABC system
   H2O [cytosol] + ATP [cytosol] + Ferrichrome [extracellular] -> ADP [cytosol] + Phosphate [cytosol] + H+ [cytosol] + Ferrichrome [cytosol]
   Genes: WP_000044073.1 and WP_001158930.1 and WP_000015992.1

82. D-methionine transport via ABC system, EC 7.4.2.j
   H2O [cytosol] + ATP [cytosol] + D-Methionine [extracellular] -> ADP [cytosol] + Phosphate [cytosol] + H+ [cytosol] + D-Methionine [cytosol]
   Genes: WP_001294596.1 and WP_000874224.1

83. Aspartate-H+ symport
   L-Aspartate [extracellular] + H+ [extracellular] <-> L-Aspartate [cytosol] + H+ [cytosol]
   Genes: WP_000789587.1 or WP_000789587.1

84. L-asparate transport via proton symport (3 H)
   L-Aspartate [extracellular] + 3 H+ [extracellular] <-> L-Aspartate [cytosol] + 3 H+ [cytosol]
   Genes: WP_000899522.1 or WP_000961959.1

85. Gly-Cys ABC transporters, EC 3.A.1.5.-
   H2O [cytosol] + ATP [cytosol] + Gly-Cys [extracellular] -> ADP [cytosol] + Phosphate [cytosol] + H+ [cytosol] + Gly-Cys [cytosol]
   Genes: WP_000994905.1 or WP_000110954.1

86. ATP phosphohydrolase (polar-amino-acid-importing), EC 3.6.3.21
   H2O [cytosol] + ATP [cytosol] + L-Lysine [extracellular] -> ADP [cytosol] + Phosphate [cytosol] + L-Lysine [cytosol] + H+ [cytosol]
   Genes: WP_000737628.1 or WP_001293612.1 or WP_000965510.1 or WP_000569958.1 or WP_000748245.1

87. L-lysine transport in via proton symport (periplasm)
   L-Lysine [extracellular] + H+ [extracellular] <-> L-Lysine [cytosol] + H+ [cytosol]
   Genes: WP_000534384.1

88. deoxyguanosine transport in via proton symport (periplasm)
   H+ [extracellular] + Deoxyguanosine [extracellular] <-> H+ [cytosol] + Deoxyguanosine [cytosol]
   Genes: WP_001049791.1

89. putrescine transport via ABC system, EC 3.6.3.31
   H2O [cytosol] + ATP [cytosol] + Putrescine [extracellular] -> ADP [cytosol] + Phosphate [cytosol] + H+ [cytosol] + Putrescine [cytosol]
   Genes: WP_000799401.1 or WP_000759317.1 or WP_000126077.1 or WP_000580316.1 or (WP_001093858.1 and WP_001061675.1 and WP_000996021.1) or WP_000531594.1

90. D-glucuronate transport via proton symport, reversible, EC 2.A.1.14.-
   H+ [extracellular] + Glucuronate [extracellular] <-> H+ [cytosol] + Glucuronate [cytosol]
   Genes: WP_001226465.1

91. Xanthine ion-coupled transport, EC 2.A.40.-.-
   H+ [extracellular] + XAN [extracellular] <-> H+ [cytosol] + XAN [cytosol]
   Genes: WP_001295238.1 or WP_001295238.1

92. NADH dehydrogenase (ubiquinone-8 & 3.5 protons), EC 1.6.5.3
   NADH [cytosol] + 4.5 H+ [cytosol] + Ubiquinone-8 [cytosol] <-> NAD [cytosol] + 3.5 H+ [extracellular] + Ubiquinol-8 [cytosol]
   Genes: WP_000247878.1 and WP_000926446.1 and WP_000062997.1 and WP_000118509.1 and WP_000247878.1 and WP_000789502.1 and WP_000386733.1 and WP_000393511.1 and WP_000612644.1 and WP_000156718.1 and WP_000172749.1 and WP_000545042.1 and WP_001056596.1 and WP_005046953.1